Aminobenzoate degradation in Francisella tularensis subsp. holarctica
Subsystem of 119857.297 (emmamglass/PATHGENN), a genome-scale metabolic model of Francisella tularensis subsp. holarctica. It holds 5 reactions and 6 genes.
The model file names no subsystems; reactions are grouped by the subsystem or pathway that their identifiers have in BiGG, VMH, KEGG or MetaCyc, so a group may be only a fragment of its pathway.
The model names genes by KEGG entries, such as lagg:B0E33_10030. These are probably homologs, not this organism's own genes.

- Benzamide + H2O => Benzoate + NH3 in the cytosol. Acylamide aminohydrolase (EC 3.5.1.4), encoded by lagg:B0E33_10030 or vei:Veis_0353.
- Vanillin + H2O + NAD <=> NADH + 2 H+ + Vanillate in the cytosol. vanillin:NAD oxidoreductase (EC 1.2.1.67), encoded by pstg:E8M01_18255 or phr:C6569_00880.
- NADH + O2 + H+ + Vanillate => H2O + NAD + Formaldehyde + Protocatechuate in the cytosol. vanillate:oxygen oxidoreductase (demethylating) (EC 1.14.13.82), encoded by mmas:MYMAC_003385.
- Nitrobenzol + NADPH + H+ <=> Nitrosobenzene + H2O + NADP in the cytosol. nitrosobenzene:NADP+ oxidoreductase (EC 1.7.1.-), encoded by ag:AAK26512.
- NADPH + H+ + Nitrosobenzene <=> N-Hydroxyarylamine + NADP in the cytosol. hydroxylaminobenzene:NADP+ oxidoreductase (EC 1.7.1.-), encoded by ag:AAK26512.

Genes: mmas:MYMAC_003385, lagg:B0E33_10030, vei:Veis_0353, pstg:E8M01_18255, phr:C6569_00880, ag:AAK26512